A KEGG organism pathway
Organism: Mycoplasmoides pneumoniae M129 (Prokaryotes > Bacteria > Mycoplasmatota > Mycoplasmoides)
Genes are placed on KEGG's reference pathway by orthology. The organism may not use every step.

Genes:
  rpoB (MPN_516): RNA polymerase beta subunit [K03043; EC 2.7.7.6]
  rpoC (MPN_515): DNA-directed RNA polymerase beta' chain [K03046; EC 2.7.7.6]
  rpoA (MPN_191): RNA polymerase alpha core subunit [K03040; EC 2.7.7.6]
  rpoE (MPN_024): DNA-directed RNA polymerase delta subunit [K03048]

This pathway is RNA polymerase - Mycoplasmoides pneumoniae M129.
KEGG pathway mpn03020
Class: Genetic Information Processing > Transcription
